One subsystem of Francisella tularensis subsp. tularensis Schu 4 SEED model (ModelSEED/ProjectNotebooks), a genome-scale metabolic model of Francisella tularensis subsp. tularensis SCHU S4: 9 reactions and 7 genes.

reaction | equation | compartment | EC | gene rule | PMID
1-Deoxy-D-xylulose-5-phosphate pyruvate-lyase (carboxylating) | Pyruvate + H+ + Glyceraldehyde3-phosphate -> CO2 + 1-deoxy-D-xylulose5-phosphate | cytosol | 2.2.1.7 | peg.274 | -
1-Deoxy-D-xylulose-5-phosphate isomeroreductase | NADP + 2-C-methyl-D-erythritol4-phosphate <-> NADPH + H+ + 1-deoxy-D-xylulose5-phosphate | cytosol | 1.1.1.267 | peg.1241 | -
isopentenyl-diphosphate:NAD(P)+ oxidoreductase | NADPH + H+ + 1-Hydroxy-2-methyl-2-butenyl 4-diphosphate -> H2O + NADP + Isopentenyldiphosphate | cytosol | 1.17.1.2 | peg.349 | -
di-trans,poly-cis-Decaprenyl-diphosphate:isopentenyl-diphosphate | 7 Isopentenyldiphosphate + trans,trans,cis-Geranylgeranyl diphosphate -> 7 PPi + Bactoprenyl diphosphate | cytosol | 2.5.1.31 | peg.752 | -
Farnesyl diphosphate:Isopentenyl diphosphate farnesyl transferase | Isopentenyldiphosphate + Farnesyldiphosphate -> PPi + trans,trans,cis-Geranylgeranyl diphosphate | cytosol | 2.5.1.- | peg.752 | -
dimethyallyl diphosphate:NADP+ oxidoreductase | NADPH + H+ + 1-Hydroxy-2-methyl-2-butenyl 4-diphosphate -> H2O + NADP + DMAPP | cytosol | 1.17.1.2 | peg.349 | -
CTP: 2-C-Methyl-D-erythritol 4-phosphate cytidylyltransferase | CTP + 2-C-methyl-D-erythritol4-phosphate <-> PPi + 4--cytidine5-diphospho-2-C-methyl-D-erythritol | cytosol | 2.7.7.60 | peg.168 | -
ATP: 4-(Cytidine 5'-diphospho)-2-C-methyl-D-erythritol | ATP + 4--cytidine5-diphospho-2-C-methyl-D-erythritol <-> ADP + 2-phospho-4--cytidine5-diphospho-2-C-methyl-D-erythritol | cytosol | 2.7.1.148 | peg.709 | -
2-Phospho-4-(cytidine 5'-diphospho)-2-C-methyl-D-erythritol | 2-phospho-4--cytidine5-diphospho-2-C-methyl-D-erythritol <-> CMP + 2-C-methyl-D-erythritol2-4-cyclodiphosphate | cytosol | 4.6.1.12 | peg.1211 | -

Genes: peg.1211, peg.709, peg.752, peg.274, peg.349, peg.1241, peg.168

Subsystem: Mevalonate Branch of Isoprenoid Biosynthesis